Fructose and mannose metabolism in Variovorax paradoxus (strain EPS)
Subsystem of Path2Models BMID000000141988, a genome-scale metabolic model of Variovorax paradoxus (strain EPS). It holds 18 reactions and 21 genes.
The model assigns no subsystems; reactions are grouped by the KEGG pathway of their KEGG reaction, so a group may be only a fragment of its pathway. Arrows are two-way because the pipeline did not curate directions.

1. D-fructose-1,6-bisphosphate D-glyceraldehyde-3-phosphate-lyase (glycerone-phosphate-forming) (MNXR2184_i), EC 4.1.2.13
   D-fructofuranose 1,6-bisphosphate(4-) <=> D-glyceraldehyde 3-phosphate + glycerone phosphate  (intracellular)
   Genes: Varpa_2645 or Varpa_5817 or MetaCyc_GHGJ_2670_MONOMER or MetaCyc_GHGJ_5882_MONOMER
   KEGG R01068, R01070

2. D-glyceraldehyde-3-phosphate aldose-ketose-isomerase (MNXR5115_i), EC 5.3.1.1
   glycerone phosphate <=> D-glyceraldehyde 3-phosphate  (intracellular)
   Genes: Varpa_4027 or MetaCyc_GHGJ_4066_MONOMER
   KEGG R01015

3. D-Fructose 1-phosphate D-glyceraldehyde-3-phosphate-lyase (MNXR2185_i), EC 4.1.2.13
   D-glyceraldehyde + glycerone phosphate <=> D-fructofuranose 1-phosphate(2-)  (intracellular)
   Genes: Varpa_2645 or Varpa_5817 or MetaCyc_GHGJ_5882_MONOMER
   KEGG R02568

4. ATP:D-fructose-1-phosphate 6-phosphotransferase (MNXR2301_i), EC 2.7.1.56
   H(+) + D-fructofuranose 1,6-bisphosphate(4-) + ADP <=> ATP + D-fructofuranose 1-phosphate(2-)  (intracellular)
   Genes: MetaCyc_GHGJ_468_MONOMER
   KEGG R02071

5. ATP:D-fructose-6-phosphate 1-phosphotransferase (MNXR39694_i), EC 2.7.1.11
   H(+) + D-fructofuranose 1,6-bisphosphate(4-) + ADP <=> ATP + beta-D-fructofuranose 6-phosphate(2-)  (intracellular)
   Genes: Varpa_0462 or Varpa_4381 or MetaCyc_GHGJ_468_MONOMER
   KEGG R00756, R04779

6. D-Fructose-1,6-bisphosphate 1-phosphohydrolase (MNXR39683_i), EC 3.1.3.11
   H2O + D-fructofuranose 1,6-bisphosphate(4-) <=> beta-D-fructofuranose 6-phosphate(2-) + phosphate  (intracellular)
   Genes: Varpa_4381 or Varpa_0462 or MetaCyc_GHGJ_4424_MONOMER
   KEGG R00762, R04780

7. ATP:D-fructose 6-phosphotransferase (MNXR35952_i), EC 2.7.1.1, 2.7.1.4
   H(+) + ADP + beta-D-fructofuranose 6-phosphate(2-) <=> beta-D-fructofuranose + ATP  (intracellular)
   Genes: Varpa_1198
   KEGG R00760, R00867

8. D-Glucitol:NAD+ 2-oxidoreductase (MNXR55906_i), EC 1.1.1.12, 1.1.1.14, 1.1.1.15, 1.1.1.9
   H(+) + NADH(2-) + beta-D-fructofuranose <=> D-glucitol + NAD(+)  (intracellular)
   Genes: Varpa_0355
   KEGG R00875

9. D-Mannitol:NAD+ 2-oxidoreductase (MNXR56588_i), EC 1.1.1.11, 1.1.1.67
   H(+) + NADH(2-) + beta-D-fructofuranose <=> D-mannitol + NAD(+)  (intracellular)
   Genes: Varpa_1195
   KEGG R00868

10. D-Sorbitol:(acceptor) 1-oxidoreductase (MNXR59427_i), EC 1.1.99.21
   D-glucitol + FAD <=> FADH2 + L-sorbopyranose  (intracellular)
   Genes: Varpa_1196
   KEGG R02925

11. D-mannose-6-phosphate aldose-ketose-isomerase (MNXR35641_i), EC 5.3.1.8
   beta-D-fructofuranose 6-phosphate(2-) <=> D-mannopyranose 6-phosphate(2-)  (intracellular)
   Genes: Varpa_2870
   KEGG R00772, R01819

12. D-mannose 6-phosphate 1,6-phosphomutase (MNXR4351_i), EC 5.4.2.8
   alpha-D-mannose 1-phosphate(2-) <=> D-mannopyranose 6-phosphate(2-)  (intracellular)
   Genes: Varpa_4301
   KEGG R01818

13. diphosphate:D-fructose-6-phosphate 1-phosphotransferase (MNXR39690_i), EC 2.7.1.90
   H(+) + D-fructofuranose 1,6-bisphosphate(4-) + phosphate <=> diphosphate(3-) + beta-D-fructofuranose 6-phosphate(2-)  (intracellular)
   Genes: Varpa_0462 or Varpa_4381
   KEGG R00764, R02073

14. GTP:alpha-D-mannose-1-phosphate guanylyltransferase (MNXR3412_i), EC 2.7.7.13
   H(+) + GTP + alpha-D-mannose 1-phosphate(2-) <=> diphosphate(3-) + GDP-alpha-D-mannose  (intracellular)
   Genes: Varpa_2870 or MetaCyc_GHGJ_2897_MONOMER
   KEGG R00885

15. GDP-mannose 4,6-hydro-lyase (GDP-4-dehydro-6-deoxy-D-mannose-forming) (MNXR2783_i), EC 4.2.1.47
   H2O + GDP-4-dehydro-6-deoxy-alpha-D-mannose(2-) <=> GDP-alpha-D-mannose  (intracellular)
   Genes: Varpa_2869 or MetaCyc_GHGJ_2896_MONOMER
   KEGG R00888

16. GDP:D-mannose-1-phosphate guanylyltransferase (MNXR55693_i), EC 2.7.7.22
   H(+) + GDP-alpha-D-mannose + phosphate <=> H(+) + GDP(2-) + alpha-D-mannose 1-phosphate(2-)  (intracellular)
   Genes: Varpa_2870
   KEGG R00883

17. GDP-L-fucose:NADP+ 4-oxidoreductase (3,5-epimerizing) (MNXR2597_i), EC 1.1.1.271
   H(+) + GDP-4-dehydro-6-deoxy-alpha-D-mannose(2-) + NADPH <=> GDP-beta-L-fucose(2-) + NADP(+)  (intracellular)
   Genes: Varpa_2881
   KEGG R05692

18. R03234 (MNXR59462_i), EC 1.1.1.-
   H(+) + NADPH + L-sorbose 1-phosphate <=> D-glucitol 6-phosphate + NADP(+)  (intracellular)
   Genes: Varpa_3110
   KEGG R03234

Genes: Varpa_2645, Varpa_5817, MetaCyc_GHGJ_2670_MONOMER, MetaCyc_GHGJ_5882_MONOMER, Varpa_4027, MetaCyc_GHGJ_4066_MONOMER, Varpa_0462, Varpa_4381, MetaCyc_GHGJ_468_MONOMER, MetaCyc_GHGJ_4424_MONOMER, Varpa_1196, Varpa_0355, Varpa_1195, Varpa_1198, Varpa_2870, Varpa_4301, Varpa_2881, Varpa_2869, MetaCyc_GHGJ_2896_MONOMER, MetaCyc_GHGJ_2897_MONOMER, Varpa_3110